A KEGG organism pathway
Organism: Drosophila simulans (Eukaryotes > Animals > Insects > Diptera)
Genes are placed on KEGG's reference pathway by orthology. The organism may not use every step.

Reaction sequence 1
1. D-Fructose 6-phosphate => D-Glucosamine 6-phosphate. L-Glutamine + D-Fructose 6-phosphate <=> L-Glutamate + D-Glucosamine 6-phosphate (R00768, EC 2.6.1.16). Catalysed by glutamine---fructose-6-phosphate transaminase (isomerizing): Dsim_GD18034 (Dsimw501_GD18034), Dsim_GD19703 (Dsimw501_GD19703), Dsim_GD28973 (Dsimw501_GD28973).
2. D-Glucosamine 6-phosphate => N-Acetyl-D-glucosamine 6-phosphate. Acetyl-CoA + D-Glucosamine 6-phosphate <=> CoA + N-Acetyl-D-glucosamine 6-phosphate (R02058, EC 2.3.1.4). Catalysed by glucosamine-phosphate N-acetyltransferase: Dsim_GD21459 (Dsimw501_GD21459).
3. N-Acetyl-D-glucosamine 6-phosphate <=> N-Acetyl-alpha-D-glucosamine 1-phosphate (R08193, EC 5.4.2.3). Catalysed by phosphoacetylglucosamine mutase: Dsim_GD12708 (Dsimw501_GD12708).
4. N-Acetyl-alpha-D-glucosamine 1-phosphate => UDP-N-acetyl-alpha-D-glucosamine. UTP + N-Acetyl-alpha-D-glucosamine 1-phosphate <=> Diphosphate + UDP-N-acetyl-alpha-D-glucosamine (R00416, EC 2.7.7.23). Catalysed by UDP-N-acetylglucosamine/UDP-N-acetylgalactosamine diphosphorylase: Dsim_GD22574 (Dsimw501_GD22574).

Reaction sequence 2
1. alpha-D-Glucose => alpha-D-Glucose 6-phosphate. ATP + alpha-D-Glucose <=> ADP + alpha-D-Glucose 6-phosphate (R01786, EC 2.7.1.1). Catalysed by hexokinase: Dsim_Hex-t1 (Dsimw501_GD21281), Dsim_Hex-t2 (Dsimw501_GD21282), Dsim_GD24777 (Dsimw501_GD24777), Dsim_GD25630 (Dsimw501_GD25630).
2. alpha-D-Glucose 6-phosphate => D-Glucose 1-phosphate. D-Glucose 1-phosphate <=> alpha-D-Glucose 6-phosphate (R00959, EC 5.4.2.2). Catalysed by phosphoglucomutase: Dsim_GD10104 (Dsimw501_GD10104), Dsim_GD27676 (Dsimw501_GD27676); phosphoglucomutase / phosphopentomutase: Dsim_GD25655 (Dsimw501_GD25655).
3. D-Glucose 1-phosphate => UDP-glucose. UTP + D-Glucose 1-phosphate <=> Diphosphate + UDP-glucose (R00289, EC 2.7.7.9). Catalysed by UTP--glucose-1-phosphate uridylyltransferase: Dsim_GD12937 (Dsimw501_GD12937).

Reaction sequence 3
1. D-Mannose => D-Mannose 6-phosphate. ATP + D-Mannose <=> ADP + D-Mannose 6-phosphate (R01326, EC 2.7.1.1). Catalysed by hexokinase: Dsim_Hex-t1, Dsim_Hex-t2, Dsim_GD24777, Dsim_GD25630.
2. D-Mannose 6-phosphate <=> D-Mannose 1-phosphate (R01818, EC 5.4.2.8). Catalysed by phosphomannomutase: Dsim_GD14386 (Dsimw501_GD14386).
3. D-Mannose 1-phosphate => GDP-mannose. GTP + D-Mannose 1-phosphate <=> Diphosphate + GDP-mannose (R00885, EC 2.7.7.13). Catalysed by mannose-1-phosphate guanylyltransferase: Dsim_GD19749 (Dsimw501_GD19749), Dsim_GD25606 (Dsimw501_GD25606).

Reaction sequence 4
1. GDP-mannose => GDP-4-dehydro-6-deoxy-D-mannose. GDP-mannose <=> GDP-4-dehydro-6-deoxy-D-mannose + H2O (R00888, EC 4.2.1.47). Catalysed by GDPmannose 4,6-dehydratase: Dsim_GD22672 (Dsimw501_GD22672).
2. GDP-4-dehydro-6-deoxy-D-mannose => GDP-L-fucose. GDP-L-fucose + NADP+ <=> GDP-4-dehydro-6-deoxy-D-mannose + NADPH + H+ (R05692, EC 1.1.1.271). Catalysed by GDP-L-fucose synthase: Dsim_GD25098 (Dsimw501_GD25098).

Reaction sequence 5 (genes listed for only part of it)
1. UDP-N-acetyl-alpha-D-glucosamine => N-Acetyl-D-mannosamine. Reaction R00414. No gene is listed for this step.
2. N-Acetyl-D-mannosamine => N-Acetyl-D-mannosamine 6-phosphate. Reaction R02705. No gene is listed for this step.
3. N-Acetyl-D-mannosamine 6-phosphate => N-Acetylneuraminate 9-phosphate. N-Acetylneuraminate 9-phosphate + Orthophosphate <=> N-Acetyl-D-mannosamine 6-phosphate + Phosphoenolpyruvate + H2O (R04435, EC 2.5.1.56, 2.5.1.57). Catalysed by sialic acid synthase: Dsim_GD18832 (Dsimw501_GD18832).
4. N-Acetylneuraminate 9-phosphate => N-Acetylneuraminate. N-Acetylneuraminate 9-phosphate + H2O <=> N-Acetylneuraminate + Orthophosphate (R01805, EC 3.1.3.29). Catalysed by N-acylneuraminate-9-phosphatase: Dsim_GD16749 (Dsimw501_GD16749).
5. N-Acetylneuraminate <=> CMP-N-acetylneuraminate. CTP + N-Acetylneuraminate <=> Diphosphate + CMP-N-acetylneuraminate (R01117, EC 2.7.7.43). Catalysed by N-acylneuraminate/3-deoxy-D-glycero-D-galacto-nononate cytidylyltransferase: Dsim_GD12235 (Dsimw501_GD12235).
6. CMP-N-acetylneuraminate <=> CMP-N-glycoloylneuraminate. Reaction R01115. No gene is listed for this step.

Reaction sequence 6 (genes listed for only part of it)
1. UDP-glucose => UDP-glucuronate. UDP-glucose + H2O + 2 NAD+ <=> UDP-glucuronate + 2 NADH + 2 H+ (R00286, EC 1.1.1.22). Catalysed by UDPglucose 6-dehydrogenase: Dsim_GD13103 (Dsimw501_GD13103).
2. UDP-glucuronate => UDP-D-xylose. UDP-glucuronate <=> UDP-D-xylose + CO2 (R01384, EC 4.1.1.35). Catalysed by UDP-glucuronate decarboxylase: Dsim_GD14057 (Dsimw501_GD14057).
3. UDP-D-xylose <=> UDP-L-arabinose. Reaction R01473. No gene is listed for this step.

Further reactions
- D-Fructose 6-phosphate <=> D-Mannose 6-phosphate. D-Mannose 6-phosphate <=> D-Fructose 6-phosphate (R00772, EC 5.3.1.8). Catalysed by mannose-6-phosphate isomerase: Dsim_GD18644 (Dsimw501_GD18644).
- N-Acetyl-alpha-D-galactosamine 1-phosphate => UDP-N-acetyl-D-galactosamine. UTP + N-Acetyl-alpha-D-galactosamine 1-phosphate <=> Diphosphate + UDP-N-acetyl-D-galactosamine (R10183, EC 2.7.7.83). Catalysed by UDP-N-acetylglucosamine/UDP-N-acetylgalactosamine diphosphorylase: Dsim_GD22574.
- D-Mannose 6-phosphate => 3-Deoxy-D-glycero-D-galacto-non-2-ulopyranosonate 9-phosphate. Phosphoenolpyruvate + D-Mannose 6-phosphate + H2O <=> 3-Deoxy-D-glycero-D-galacto-non-2-ulopyranosonate 9-phosphate + Orthophosphate (R11439, EC 2.5.1.132). Catalysed by sialic acid synthase: Dsim_GD18832.
- 3-Deoxy-D-glycero-D-galacto-non-2-ulopyranosonate => CMP-3-deoxy-D-glycero-D-galacto-non-2-ulopyranosonate. CTP + 3-Deoxy-D-glycero-D-galacto-non-2-ulopyranosonate <=> Diphosphate + CMP-3-deoxy-D-glycero-D-galacto-non-2-ulopyranosonate (R11441, EC 2.7.7.92). Catalysed by N-acylneuraminate/3-deoxy-D-glycero-D-galacto-nononate cytidylyltransferase: Dsim_GD12235.
- myo-Inositol => D-Glucuronate. myo-Inositol + Oxygen <=> D-Glucuronate + H2O (R01184, EC 1.13.99.1). Catalysed by inositol oxygenase: Dsim_GD14365 (Dsimw501_GD14365).
- N-Acetyl-D-glucosamine => N-Acetyl-D-glucosamine 6-phosphate. ATP + N-Acetyl-D-glucosamine <=> ADP + N-Acetyl-D-glucosamine 6-phosphate (R01201, EC 2.7.1.59). Catalysed by N-acetylglucosamine kinase: Dsim_GD20360 (Dsimw501_GD20360).
- alpha-D-Galactose 1-phosphate => UDP-alpha-D-galactose. UDP-glucose + alpha-D-Galactose 1-phosphate <=> D-Glucose 1-phosphate + UDP-alpha-D-galactose (R00955, EC 2.7.7.12). Catalysed by UDPglucose--hexose-1-phosphate uridylyltransferase: Dsim_GD22556 (Dsimw501_GD22556).
- UDP-glucose <=> UDP-alpha-D-galactose (R00291, EC 5.1.3.2). Catalysed by UDP-glucose 4-epimerase: Dsim_GD13563 (Dsimw501_GD13563).
- alpha-D-Glucose 6-phosphate <=> D-Fructose 6-phosphate (R13199, EC 5.3.1.9). Catalysed by glucose-6-phosphate isomerase: Dsim_GD28862 (Dsimw501_GD28862).
- D-Fructose => D-Fructose 6-phosphate. ATP + D-Fructose <=> ADP + D-Fructose 6-phosphate (R00760, EC 2.7.1.1). Catalysed by hexokinase: Dsim_Hex-t1, Dsim_Hex-t2, Dsim_GD24777, Dsim_GD25630.
- D-Glucosamine => D-Glucosamine 6-phosphate. ATP + D-Glucosamine <=> ADP + D-Glucosamine 6-phosphate (R01961, EC 2.7.1.1). Catalysed by hexokinase: Dsim_Hex-t1, Dsim_Hex-t2, Dsim_GD24777, Dsim_GD25630.
- N-Acetyl-D-galactosamine => N-Acetyl-alpha-D-galactosamine 1-phosphate. N-Acetyl-D-galactosamine + ATP <=> N-Acetyl-alpha-D-galactosamine 1-phosphate + ADP (R08967, EC 2.7.1.157). Catalysed by N-acetylgalactosamine kinase: Dsim_GD12949 (Dsimw501_GD12949).

The pathway described above: Biosynthesis of nucleotide sugars - Drosophila simulans
KEGG pathway dsi01250
Class: Pathway map

Modules complete in this genome
- UDP-Glc biosynthesis, Glc => UDP-Glc (M00549)
- UDP-GlcNAc biosynthesis, eukaryotes, Fru-6P => UDP-GlcNAc (M00892)
- GDP-L-Fuc biosynthesis, GDP-Man => GDP-L-Fuc (M01016)
- UDP-GlcNAc biosynthesis, GlcNAc => UDP-GlcNAc (M01003)
- GDP-Man biosynthesis, Man => GDP-Man (M01015)
- GDP-Man biosynthesis, Fru-6P => GDP-Man (M01000)
